Folate biosynthesis in Lentilactobacillus parabuchneri
Subsystem of Lactobacillus parabuchneri strain FAM21834 (Tjmoutinho/Lactobacillus), a genome-scale metabolic model of Lentilactobacillus parabuchneri. It holds 9 reactions and 6 genes.
The model file names no subsystems; reactions are grouped by the subsystem or pathway that their identifiers have in BiGG, VMH, KEGG or MetaCyc, so a group may be only a fragment of its pathway.

1. 2-amino-4-hydroxy-6-hydroxymethyl-7,8-dihydropteridine-diphosphate:4-aminobenzoate 2-amino-4-hydroxydihydropteridine-6-methenyltransferase, EC 2.5.1.15
   ABEE + 2-Amino-4-hydroxy-6-hydroxymethyl-7-8-dihydropteridinediphosphate => PPi + H+ + Dihydropteroate  (cytosol)
   Genes: 152331_._20_._peg_._2293 or 152331_._20_._peg_._656

2. 2-amino-4-hydroxy-6-hydroxymethyl-7,8-dihydropteridine:4-aminobenzoate 2-amino-4-hydroxydihydropteridine-6-methenyltransferase, EC 2.5.1.15
   ABEE + 6-hydroxymethyl dihydropterin <=> H2O + Dihydropteroate  (cytosol)
   Genes: 152331_._20_._peg_._2293 or 152331_._20_._peg_._656

3. 7,8-dihydropteroate:L-glutamate ligase (ADP-forming), EC 6.3.2.12, 6.3.2.17
   ATP + L-Glutamate + Dihydropteroate => ADP + Phosphate + H+ + Dihydrofolate  (cytosol)
   Genes: (152331_._20_._peg_._2294 or 152331_._20_._peg_._2502) and (152331_._20_._peg_._2294 or 152331_._20_._peg_._2502)

4. chorismate:L-glutamine aminotransferase, EC 2.6.1.85
   L-Glutamine + Chorismate <=> L-Glutamate + ADC  (cytosol)
   Genes: 152331_._20_._peg_._947

5. Tetrahydrofolate:L-glutamate gamma-ligase (ADP-forming), EC 6.3.2.17
   ATP + L-Glutamate + Tetrahydrofolate => ADP + Phosphate + H+ + THF-L-glutamate  (cytosol)
   Genes: (152331_._20_._peg_._2294 or 152331_._20_._peg_._2502) and (152331_._20_._peg_._2294 or 152331_._20_._peg_._2502)

6. GTP 8,9-hydrolase, EC 3.5.4.16
   H2O + GTP => Formamidopyrimidine nucleoside triphosphate  (cytosol)
   Genes: 152331_._20_._peg_._2295

7. formamidopyrimidine nucleoside triphosphate amidohydrolase, EC 3.5.4.16
   H2O + Formamidopyrimidine nucleoside triphosphate <=> Formate + H+ + 2,5-Diaminopyrimidine nucleoside triphosphate  (cytosol)
   Genes: 152331_._20_._peg_._2295

8. 2,5-Diaminopyrimidine nucleoside triphosphate mutase, EC 3.5.4.16
   2,5-Diaminopyrimidine nucleoside triphosphate <=> 2,5-Diamino-6-(5'-triphosphoryl-3',4'-trihydroxy-2'-oxopentyl)- amino-4-oxopyrimidine  (cytosol)
   Genes: 152331_._20_._peg_._2295

9. 2-Amino-4-hydroxy-6-(erythro-1,2,3-trihydroxypropyl) dihydropteridine triphosphate hydrolase, EC 3.5.4.16
   2,5-Diamino-6-(5'-triphosphoryl-3',4'-trihydroxy-2'-oxopentyl)- amino-4-oxopyrimidine => H2O + 7,8-Dihydroneopterin 3'-triphosphate  (cytosol)
   Genes: 152331_._20_._peg_._2295

Genes: 152331_._20_._peg_._2293, 152331_._20_._peg_._656, 152331_._20_._peg_._2295, 152331_._20_._peg_._947, 152331_._20_._peg_._2294, 152331_._20_._peg_._2502